A KEGG organism pathway
Organism: Mycobacterium pseudoshottsii (Prokaryotes > Bacteria > Actinomycetota > Mycobacterium)
Derived from the reference map by orthology, which does not show that the pathway is active here.

Reaction sequence 1:
(1) ADP => dADP. dADP + Thioredoxin disulfide + H2O <=> Thioredoxin + ADP (R02017, EC 1.17.4.1). Catalysed by ribonucleoside-diphosphate reductase alpha chain: nrdE (MPSD_41990); ribonucleoside-diphosphate reductase beta chain: nrdF2 (MPSD_41940).
(2) dADP <=> dATP. ATP + dADP <=> ADP + dATP (R01137, EC 2.7.4.6). Catalysed by nucleoside-diphosphate kinase: ndk (MPSD_38480).
(3) New starting compound: GDP => dGDP. dGDP + Thioredoxin disulfide + H2O <=> GDP + Thioredoxin (R02019, EC 1.17.4.1). Catalysed by ribonucleoside-diphosphate reductase alpha chain: nrdE; ribonucleoside-diphosphate reductase beta chain: nrdF2.
(4) dGDP <=> dGTP. ATP + dGDP <=> ADP + dGTP (R01857, EC 2.7.4.6). Catalysed by nucleoside-diphosphate kinase: ndk.
(5) New starting compound: CDP => dCDP. dCDP + Thioredoxin disulfide + H2O <=> Thioredoxin + CDP (R02024, EC 1.17.4.1). Catalysed by ribonucleoside-diphosphate reductase alpha chain: nrdE; ribonucleoside-diphosphate reductase beta chain: nrdF2.
(6) dCDP <=> dCTP. ATP + dCDP <=> ADP + dCTP (R02326, EC 2.7.4.6). Catalysed by nucleoside-diphosphate kinase: ndk.
(7) New starting compound: UDP <=> dUDP. dUDP + Thioredoxin disulfide + H2O <=> Thioredoxin + UDP (R02018, EC 1.17.4.1). Catalysed by ribonucleoside-diphosphate reductase alpha chain: nrdE; ribonucleoside-diphosphate reductase beta chain: nrdF2.
(8) dUDP <=> dUTP. ATP + dUDP <=> ADP + dUTP (R02331, EC 2.7.4.6). Catalysed by nucleoside-diphosphate kinase: ndk.

Reaction sequence 2:
(1) UDP <=> dUDP. Reaction R02018 (nrdE, nrdF2), as in step 7 of reaction sequence 1.
(2) dUDP <=> dUTP. Reaction R02331 (ndk), as in step 8 of reaction sequence 1.
(3) dUTP => dUMP. dUTP + H2O <=> dUMP + Diphosphate (R02100, EC 3.6.1.23). Catalysed by dUTP diphosphatase: MPSD_20400.
(4) dUMP => dTMP. dUMP + 5,10-Methylenetetrahydrofolate <=> Dihydrofolate + dTMP (R02101, EC 2.1.1.45). Catalysed by thymidylate synthase: thyA (MPSD_19700). Alternatively: 5,10-Methylenetetrahydrofolate + dUMP + NADPH + H+ <=> Tetrahydrofolate + dTMP + NADP+ (R06613, EC 2.1.1.148). Catalysed by thymidylate synthase (FAD): thyX (MPSD_19750).
(5) dTMP => dTDP. ATP + dTMP <=> ADP + dTDP (R02094, EC 2.7.4.9). Catalysed by dTMP kinase: tmk (MPSD_14790).
(6) dTDP <=> dTTP. ATP + dTDP <=> ADP + dTTP (R02093, EC 2.7.4.6). Catalysed by nucleoside-diphosphate kinase: ndk.

Reaction sequence 3:
(1) IMP => Xanthosine 5'-phosphate. IMP + NAD+ + H2O <=> Xanthosine 5'-phosphate + NADH + H+ (R01130, EC 1.1.1.205). Catalysed by IMP dehydrogenase: guaB (MPSD_12810), MPSD_12820.
(2) Xanthosine 5'-phosphate => GMP. ATP + Xanthosine 5'-phosphate + Ammonia <=> AMP + Diphosphate + GMP (R01230, EC 6.3.5.2). Catalysed by GMP synthase (glutamine-hydrolysing): guaA (MPSD_12930). Alternatively: ATP + Xanthosine 5'-phosphate + L-Glutamine + H2O <=> AMP + Diphosphate + GMP + L-Glutamate (R01231, EC 6.3.5.2). Catalysed by GMP synthase (glutamine-hydrolysing): guaA.
(3) GMP <=> GDP. ATP + GMP <=> ADP + GDP (R00332, EC 2.7.4.8). Catalysed by guanylate kinase: gmk (MPSD_22290).
(4) GDP <=> GTP. ATP + GDP <=> ADP + GTP (R00330, EC 2.7.4.6). Catalysed by nucleoside-diphosphate kinase: ndk.

Reaction sequence 4:
(1) UMP <=> UDP. ATP + UMP <=> ADP + UDP (R00158, EC 2.7.4.22). Catalysed by uridylate kinase: pyrH (MPSD_18270).
(2) UDP <=> UTP. ATP + UDP <=> ADP + UTP (R00156, EC 2.7.4.6). Catalysed by nucleoside-diphosphate kinase: ndk.
(3) UTP => CTP. ATP + UTP + Ammonia <=> ADP + Orthophosphate + CTP (R00571, EC 6.3.4.2). Catalysed by CTP synthase: pyrG (MPSD_25580). Alternatively: ATP + UTP + L-Glutamine + H2O <=> ADP + Orthophosphate + CTP + L-Glutamate (R00573, EC 6.3.4.2). Catalysed by CTP synthase: pyrG.
(4) CTP <=> CDP. ATP + CDP <=> ADP + CTP (R00570, EC 2.7.4.6). Catalysed by nucleoside-diphosphate kinase: ndk.

Reaction sequence 5:
(1) IMP => N6-(1,2-Dicarboxyethyl)-AMP. GTP + IMP + L-Aspartate <=> GDP + Orthophosphate + N6-(1,2-Dicarboxyethyl)-AMP (R01135, EC 6.3.4.4). Catalysed by adenylosuccinate synthase: purA (MPSD_07900).
(2) N6-(1,2-Dicarboxyethyl)-AMP => AMP. N6-(1,2-Dicarboxyethyl)-AMP <=> Fumarate + AMP (R01083, EC 4.3.2.2). Catalysed by adenylosuccinate lyase: purB (MPSD_51060).
(3) AMP <=> ADP. ATP + AMP <=> 2 ADP (R00127, EC 2.7.4.3). Catalysed by adenylate kinase: adk (MPSD_12130).
(4) ADP <=> ATP. ATP + NDP <=> ADP + Nucleoside triphosphate (R00331, EC 2.7.4.6). Catalysed by nucleoside-diphosphate kinase: ndk.

Further reactions:
- Adenosine => Inosine. Adenosine + H2O <=> Inosine + Ammonia (R01560, EC 3.5.4.4). Catalysed by adenosine deaminase: add (MPSD_13760); purine-nucleoside/S-methyl-5'-thioadenosine phosphorylase / adenosine deaminase: MPSD_32670.
- Inosine <=> Hypoxanthine. Inosine + Orthophosphate <=> Hypoxanthine + alpha-D-Ribose 1-phosphate (R01863, EC 2.4.2.1). Catalysed by purine-nucleoside phosphorylase: punA (MPSD_13930); purine-nucleoside/S-methyl-5'-thioadenosine phosphorylase / adenosine deaminase: MPSD_32670.
- Hypoxanthine => Xanthine. Hypoxanthine + NAD+ + H2O <=> Xanthine + NADH + H+ (R01768, EC 1.17.1.4). Catalysed by xanthine dehydrogenase YagR molybdenum-binding subunit: MPSD_09610; xanthine dehydrogenase YagS FAD-binding subunit: MPSD_09600; xanthine dehydrogenase YagT iron-sulfur-binding subunit: MPSD_09590.
- Guanosine <=> Guanine. Guanosine + Orthophosphate <=> Guanine + alpha-D-Ribose 1-phosphate (R02147, EC 2.4.2.1). Catalysed by purine-nucleoside phosphorylase: punA; purine-nucleoside/S-methyl-5'-thioadenosine phosphorylase / adenosine deaminase: MPSD_32670.
- Adenine <=> AMP. AMP + Diphosphate <=> Adenine + 5-Phospho-alpha-D-ribose 1-diphosphate (R00190, EC 2.4.2.7). Catalysed by adenine phosphoribosyltransferase: apt (MPSD_21650).
- Hypoxanthine => IMP. IMP + Diphosphate <=> Hypoxanthine + 5-Phospho-alpha-D-ribose 1-diphosphate (R01132, EC 2.4.2.8). Catalysed by hypoxanthine phosphoribosyltransferase: hpt (MPSD_03540).
- GMP => IMP. IMP + Ammonia + NADP+ <=> GMP + NADPH + H+ (R01134, EC 1.7.1.7). Catalysed by GMP reductase: MPSD_27930.
- dGTP => Deoxyguanosine. dGTP + H2O <=> Deoxyguanosine + Triphosphate (R01856, EC 3.1.5.1). Catalysed by dGTPase: dgt (MPSD_37240).
- Deoxyguanosine <=> Guanine. Deoxyguanosine + Orthophosphate <=> Guanine + 2-Deoxy-D-ribose 1-phosphate (R01969, EC 2.4.2.1). Catalysed by purine-nucleoside phosphorylase: punA.
- Guanine => GMP. GMP + Diphosphate <=> Guanine + 5-Phospho-alpha-D-ribose 1-diphosphate (R01229, EC 2.4.2.8). Catalysed by hypoxanthine phosphoribosyltransferase: hpt.
- dGMP <=> dGDP. ATP + dGMP <=> ADP + dGDP (R02090, EC 2.7.4.8). Catalysed by guanylate kinase: gmk.
- Uracil => UMP. UMP + Diphosphate <=> Uracil + 5-Phospho-alpha-D-ribose 1-diphosphate (R00966, EC 2.4.2.9). Catalysed by uracil phosphoribosyltransferase: upp (MPSD_13910); pyrimidine operon attenuation protein / uracil phosphoribosyltransferase: pyrR (MPSD_22210).
- CMP <=> CDP. ATP + CMP <=> ADP + CDP (R00512, EC 2.7.4.25). Catalysed by CMP/dCMP kinase: cmk (MPSD_25830).
- Cytidine => Uridine. Cytidine + H2O <=> Uridine + Ammonia (R01878, EC 3.5.4.5). Catalysed by cytidine deaminase: cdd (MPSD_13740).
- dUMP => dUDP. ATP + dUMP <=> ADP + dUDP (R02098, EC 2.7.4.9). Catalysed by dTMP kinase: tmk.
- dCMP <=> dCDP. ATP + dCMP <=> ADP + dCDP (R01665, EC 2.7.4.25). Catalysed by CMP/dCMP kinase: cmk.
- Deoxycytidine => Deoxyuridine. Deoxycytidine + H2O <=> Deoxyuridine + Ammonia (R02485, EC 3.5.4.5). Catalysed by cytidine deaminase: cdd.
- dCTP => dUTP. dCTP + H2O <=> dUTP + Ammonia (R02325, EC 3.5.4.13). Catalysed by dCTP deaminase: dcd (MPSD_07080).
- Thymidine <=> Thymine. Thymidine + Orthophosphate <=> Thymine + 2-Deoxy-D-ribose 1-phosphate (R01570, EC 2.4.2.4). Catalysed by thymidine phosphorylase: deoA (MPSD_13750).
- dTTP => dTMP. dTTP + H2O <=> dTMP + Diphosphate (R11323, EC 3.6.1.9, 3.6.1.-). Catalysed by nucleoside triphosphate diphosphatase: mazG_1 (MPSD_42870), mazG_2 (MPSD_46110); nucleoside triphosphate pyrophosphatase: MPSD_14310.
- Inosine => Hypoxanthine. Inosine + H2O <=> Hypoxanthine + D-Ribose (R01770, EC 3.2.2.1). Catalysed by purine nucleosidase: iunH (MPSD_12970).
- Adenosine <=> AMP. ATP + Adenosine <=> ADP + AMP (R00185, EC 2.7.1.20). Catalysed by adenosine kinase: adoK (MPSD_33270).
- Adenosine => Adenine. Adenosine + H2O <=> Adenine + D-Ribose (R01245, EC 3.2.2.1). Catalysed by purine nucleosidase: iunH.
- Adenosine <=> Adenine. Adenosine + Orthophosphate <=> Adenine + alpha-D-Ribose 1-phosphate (R01561, EC 2.4.2.1). Catalysed by purine-nucleoside phosphorylase: punA; purine-nucleoside/S-methyl-5'-thioadenosine phosphorylase / adenosine deaminase: MPSD_32670.
- Xanthine => Xanthosine 5'-phosphate. Xanthosine 5'-phosphate + Diphosphate <=> Xanthine + 5-Phospho-alpha-D-ribose 1-diphosphate (R02142, EC 2.4.2.8). Catalysed by hypoxanthine phosphoribosyltransferase: hpt.
- Xanthosine => Xanthine. Xanthosine + H2O <=> Xanthine + D-Ribose (R02143, EC 3.2.2.1). Catalysed by purine nucleosidase: iunH.
- Xanthosine <=> Xanthine. Xanthosine + Orthophosphate <=> Xanthine + alpha-D-Ribose 1-phosphate (R02297, EC 2.4.2.1). Catalysed by purine-nucleoside phosphorylase: punA.
- ATP => AMP. ATP + H2O <=> AMP + Diphosphate (R00087, EC 3.6.1.9). Catalysed by nucleoside triphosphate diphosphatase: mazG_1, mazG_2.
- GTP => GMP. GTP + H2O <=> GMP + Diphosphate (R00426, EC 3.6.1.9). Catalysed by nucleoside triphosphate diphosphatase: mazG_1, mazG_2.
- UTP => UMP. UTP + H2O <=> UMP + Diphosphate (R00662, EC 3.6.1.9, 3.6.1.-). Catalysed by nucleoside triphosphate diphosphatase: mazG_1, mazG_2; nucleoside triphosphate pyrophosphatase: MPSD_14310.
- CTP => CMP. CTP + H2O <=> CMP + Diphosphate (R00515, EC 3.6.1.9, 3.6.1.-). Catalysed by nucleoside triphosphate diphosphatase: mazG_1, mazG_2; nucleoside triphosphate pyrophosphatase: MPSD_14310.
- Guanosine => Guanine. Guanosine + H2O <=> Guanine + D-Ribose (R01677, EC 3.2.2.1). Catalysed by purine nucleosidase: iunH.
- XTP => Xanthosine 5'-phosphate. XTP + H2O <=> Xanthosine 5'-phosphate + Diphosphate (R02720, EC 3.6.1.66). Catalysed by XTP/dITP diphosphohydrolase: MPSD_39990.
- dIDP <=> dITP. ATP + dIDP <=> ADP + dITP (R03530, EC 2.7.4.6). Catalysed by nucleoside-diphosphate kinase: ndk.
- dITP => 2'-Deoxyinosine 5'-phosphate. dITP + H2O <=> 2'-Deoxyinosine 5'-phosphate + Diphosphate (R03531, EC 3.6.1.66). Catalysed by XTP/dITP diphosphohydrolase: MPSD_39990.
- Deoxyinosine <=> Hypoxanthine. Deoxyinosine + Orthophosphate <=> Hypoxanthine + 2-Deoxy-D-ribose 1-phosphate (R02748, EC 2.4.2.1). Catalysed by purine-nucleoside phosphorylase: punA.
- IDP <=> ITP. ATP + IDP <=> ADP + ITP (R00722, EC 2.7.4.6). Catalysed by nucleoside-diphosphate kinase: ndk.
- dAMP <=> dADP. ATP + dAMP <=> ADP + dADP (R01547, EC 2.7.4.3). Catalysed by adenylate kinase: adk.
- Deoxyadenosine => Deoxyinosine. Deoxyadenosine + H2O <=> Deoxyinosine + Ammonia (R02556, EC 3.5.4.4). Catalysed by adenosine deaminase: add.
- Deoxyadenosine <=> Adenine. Deoxyadenosine + Orthophosphate <=> Adenine + 2-Deoxy-D-ribose 1-phosphate (R02557, EC 2.4.2.1). Catalysed by purine-nucleoside phosphorylase: punA.

The pathway described above: Nucleotide metabolism - Mycobacterium pseudoshottsii
KEGG pathway mpse01232
Class: Pathway map

Modules complete in this genome:
- Adenine ribonucleotide biosynthesis, IMP => ADP,ATP (M00049)
- Guanine ribonucleotide biosynthesis, IMP => GDP,GTP (M00050)
- Pyrimidine ribonucleotide biosynthesis, UMP => UDP/UTP,CDP/CTP (M00052)
- Deoxyribonucleotide biosynthesis, ADP/GDP/CDP/UDP => dATP/dGTP/dCTP/dUTP (M00053)
- Pyrimidine deoxyribonucleotide biosynthesis, UDP => dTTP (M00938)
